KBase model GCF_000196175.1: Ubiquinone and other terpenoid-quinone biosynthesis
Organism: Bdellovibrio bacteriovorus HD100
15 reactions and 8 genes.
The model file names no subsystems; reactions are grouped by the subsystem or pathway that their identifiers have in BiGG, VMH, KEGG or MetaCyc, so a group may be only a fragment of its pathway.

reaction | equation | compartment | EC | gene rule | PMID
rxn00527_c0: L-Tyrosine:2-oxoglutarate aminotransferase | 2-Oxoglutarate + L-Tyrosine <=> L-Glutamate + p-hydroxyphenylpyruvate | cytosol | 2.6.1.1, 2.6.1.5, 2.6.1.57 | BD_RS02845 or hisC | -
rxn01827_c0: 4-Hydroxyphenylpyruvate:oxygen oxidoreductase (hydroxylating,decarboxylating) | O2 + p-hydroxyphenylpyruvate <=> CO2 + Homogentisate | cytosol | 1.13.11.27 | hppD | -
rxn01258_c0: Chorismate hydroxymutase | Chorismate <=> Isochorismate | cytosol | 5.4.4.2, 5.4.99.6 | BD_RS15935 or BD_RS15935 | -
rxn11702_c0: 2-succinyl-5-enolpyruvyl-6-hydroxy-3-cyclohexene-1-carboxylate synthase | 2-Oxoglutarate + H+ + Isochorismate => CO2 + 2-Succinyl-5-enolpyruvyl-6-hydroxy-3-cyclohexene-1-carboxylate | cytosol | 2.2.1.9 | menD | -
rxn11703_c0: 2-succinyl-6-hydroxy-2,4-cyclohexadiene-1-carboxylate synthase | 2-Succinyl-5-enolpyruvyl-6-hydroxy-3-cyclohexene-1-carboxylate => Pyruvate + SHCHC | cytosol | 4.2.99.20 | BD_RS15925 | -
rxn02832_c0: (1R,6R)-6-hydroxy-2-succinylcyclohexa-2,4-diene-1-carboxylate hydrolyase (2-succinylbenzoate-forming) | SHCHC => H2O + Succinylbenzoate | cytosol | 4.2.1.113 | - | -
rxn02831_c0: O-Succinylbenzoate:CoA ligase (AMP-forming) | ATP + CoA + Succinylbenzoate => PPi + AMP + H+ + Succinylbenzoyl-CoA | cytosol | 6.2.1.26 | BD_RS02505 | -
rxn02898_c0: O-Succinylbenzoyl-CoA 1,4-dihydroxy-2-naphthoate-lyase | Succinylbenzoyl-CoA => CoA + 1-4-Dihydroxy-2-naphthoate | cytosol | 4.1.3.36 | BD_RS15975 | -
rxn05024_c0: 4-(2-carboxyphenyl)-4-oxobutanoyl-CoA dehydratase (cyclizing) | H+ + Succinylbenzoyl-CoA => H2O + 1,4-Dihydroxy-2-naphthoyl-CoA | cytosol | 4.1.3.36 | BD_RS15975 | -
rxn03893_c0: all-trans-octaprenyl-diphosphate:4-hydroxybenzoate 3-octaprenyltransferase | 4-Hydroxybenzoate + Farnesylfarnesylgeraniol => PPi + H+ + 3-Octaprenyl-4-hydroxybenzoate | cytosol | 2.5.1.-, 2.5.1.39 | - | -
rxn03393_c0: 3-octaprenyl-4-hydroxybenzoate carboxy-lyase | H+ + 3-Octaprenyl-4-hydroxybenzoate => CO2 + 2-Octaprenylphenol | cytosol | 4.1.1.- | - | -
rxn03397_c0 | S-Adenosyl-L-methionine + 2-Octaprenyl-6-methoxy-1,4-benzoquinone => S-Adenosyl-homocysteine + H+ + 2-Octaprenyl-3-methyl-6-methoxy-1,4-benzoquinone | cytosol | 2.1.1.201 | - | -
rxn04139_c0: 2-Octaprenyl-3-methyl-6-methoxy-1,4-benzoquinone ,NADPH2:oxygen oxidoreductase | NADPH + O2 + H+ + 2-Octaprenyl-3-methyl-6-methoxy-1,4-benzoquinone => H2O + NADP + 2-Octaprenyl-3-methyl-5-hydroxy-6-methoxy-1,4-benzoquinone | cytosol | 1.14.13.- | - | -
rxn11946_c0: 3-demethylubiquinone-9 3-o-methyltransferase | S-Adenosyl-L-methionine + 2-Octaprenyl-3-methyl-5-hydroxy-6-methoxy-1,4-benzoquinone => S-Adenosyl-homocysteine + H+ + Ubiquinone-8 | cytosol | 2.1.1.64 | - | -
rxn03395_c0: S-adenosyl-L-methionine:3-(all-trans-octaprenyl)benzene-1,2-diol 2-O-methyltransferase | S-Adenosyl-L-methionine + 2-Octaprenyl-6-hydroxyphenol => S-Adenosyl-homocysteine + H+ + 2-Octaprenyl-6-methoxyphenol | cytosol | 2.1.1.222 | - | -

Genes: BD_RS15975, BD_RS15925, BD_RS02845, hisC, hppD, menD, BD_RS02505, BD_RS15935